Glycerophospholipid metabolism in Porphyromonas gingivalis ATCC 33277
Subsystem of 431947.7 (emmamglass/Bacterial_Pathogens_GENRE_Database), a genome-scale metabolic model of Porphyromonas gingivalis ATCC 33277. It holds 15 reactions and 10 genes.
The model file names no subsystems; reactions are grouped by the subsystem or pathway that their identifiers have in BiGG, VMH, KEGG or MetaCyc, so a group may be only a fragment of its pathway.
Gene identifiers with a prefix, such as aym:YM304_37040, appear to be sequence matches in KEGG and can belong to other species.

reaction | equation | compartment | EC | gene rule | PMID
L-2-Lysophosphatidylethanolamine aldehydohydrolase | L-1-Lysophosphatidylethanolamine + H2O <-> Carboxylic acid + Glycerophosphoethanolamine + H+ | cytosol | 3.1.1.5 | aym:YM304_37040 | -
1-Acyl-sn-glycero-3-phosphoethanolamine aldehydohydrolase | L-2-Lysophosphatidylethanolamine + H2O <-> Carboxylic acid + H+ + Glycerophosphoethanolamine | cytosol | 3.1.1.5 | aym:YM304_37040 | -
2-Lysophosphatidylcholine Acylhydrolase | 2-Lysolecithin + H2O <-> Carboxylic acid + H+ + Glycerophosphocholine | cytosol | 3.1.1.5 | aym:YM304_37040 | -
2-Acyl-sn-glycero-3-phosphocholine acylhydrolase | 3-Lysolecithin + H2O <-> Glycerophosphocholine + Fatty acid + H+ | cytosol | 3.1.1.5 | aym:YM304_37040 | -
1.1.1.8-RXN | Glycerol-3-phosphate + NAD <-> NADH + H+ + Glycerone-phosphate | cytosol | 1.1.1.8, 1.1.1.94 | pgn:PGN_1156 or laqu:R2C4_18285 | -
Glycerol-3-Phosphate Dehydrogenase (Nad(P)+)-(Nadp) | NADP + Glycerol-3-phosphate <-> NADPH + H+ + Glycerone-phosphate | cytosol | 1.1.1.94 | pgn:PGN_1156 or laqu:R2C4_18285 | -
Phosphatidylglycerophosphate phosphohydrolase | Phosphatidylglycerophosphate + H2O <-> Phosphate + Phosphatidylglycerol | cytosol | 3.1.3.27 | pgn:PGN_1464 | -
cardiolipin synthase | 2 Phosphatidylglycerol <-> Glycerol + Cardiolipin | cytosol | 2.7.8.- | xph:XppCFBP6546_13635 or pgn:PGN_0466 | -
CTP:sn-glycerol-3-phosphate cytidylyltransferase | CTP + Glycerol-3-phosphate <-> CDPglycerol + PPi | cytosol | 2.7.7.39 | pgi:PG_2068 | -
Phsophatidyl-L-serine carboxy-lyase | H+ + ps_BS <-> CO2 + Phosphatidylethanolamine | cytosol | 4.1.1.65 | pgi:PG_0965 | -
Phosphatidylethanolamine phosphatidohydrolase | Phosphatidylethanolamine + H2O <-> 1,2-diacyl-sn-glycerol 3-phosphate + H+ + Aminoethanol | cytosol | 3.1.4.4 | ttk:TST_1134 | -
Phosphatidylcholine phosphatidohydrolase | Lecithin + H2O <-> Choline + H+ + 1,2-diacyl-sn-glycerol 3-phosphate | cytosol | 3.1.4.4 | ttk:TST_1134 | -
CTP:phosphatidate cytidyltransferase | CTP + 1,2-diacyl-sn-glycerol 3-phosphate <-> CDP-diacylglycerol + PPi | cytosol | 2.7.7.41 | pgi:PG_0046 | -
Acyl-CoA:2-acyl-sn-glycero-3-phosphocholine O-acyltransferase | 3-Lysolecithin + Acyl-CoA <-> CoA + Lecithin | cytosol | 2.3.1.62 | - | -
Acyl-CoA:1-acyl-sn-glycero-3-phosphocholine O-acyltransferase | 2-Lysolecithin + Acyl-CoA <-> CoA + Lecithin | cytosol | 2.3.1.23 | - | -

Genes: xph:XppCFBP6546_13635, pgn:PGN_0466, ttk:TST_1134, aym:YM304_37040, pgi:PG_0046, pgn:PGN_1156, laqu:R2C4_18285, pgn:PGN_1464, pgi:PG_2068, pgi:PG_0965